LPL_RA6 (Devlin-Moyer/macaw): Glycine, serine and threonine metabolism
Organism: Lactiplantibacillus plantarum WCFS1
22 reactions and 35 genes.

- D-Serine <=> Ammonia + Pyruvate in the system. D-serine ammonia-lyase (EC 4.3.1.18), encoded by lp_2776.
- L-Serine <=> Ammonia + Pyruvate in the system. L-serine ammonia-lyase (EC 4.3.1.17, 4.3.1.19), encoded by lp_0506 or lp_0505.
- ATP + L-Aspartate <=> ADP + 4-Phospho-L-aspartate in the system. ATP:L-aspartate 4-phosphotransferase (EC 2.7.2.4), encoded by lp_0979 or lp_2308.
- NADP+ + Orthophosphate + L-Aspartate 4-semialdehyde <=> NADPH + H+ + 4-Phospho-L-aspartate in the system. L-Aspartate-4-semialdehyde:NADP+ oxidoreductase (phosphorylating) (EC 1.2.1.11), encoded by lp_2570 or lp_1346.
- H2O + Glycine + 5,10-Methylenetetrahydrofolate <=> L-Serine + Tetrahydrofolate in the system. 5,10-Methylenetetrahydrofolate:glycine hydroxymethyltransferase (EC 2.1.2.1), encoded by lp_2375.
- L-Serine + Indoleglycerol phosphate <=> H2O + L-Tryptophan + D-Glyceraldehyde 3-phosphate in the system. L-serine hydro-lyase [adding 1-C-(indol-3-yl)glycerol 3-phosphate; L-tryptophan and glyceraldehyde-3-phosphate-forming] (EC 4.2.1.20), encoded by lp_1658 or lp_1657.
- H2O + L-Cystathionine <=> Ammonia + L-Cysteine + 2-Oxobutanoate in the system. L-cystathionine cysteine-lyase (deaminating; 2-oxobutanoate-forming) (EC 4.4.1.1), encoded by lp_0255 or lp_2634.
- NAD+ + D-Glycerate <=> NADH + H+ + Hydroxypyruvate in the system. D-Glycerate:NAD+ 2-oxidoreductase (EC 1.1.1.26, 1.1.1.29, 1.1.1.81), encoded by lp_0785 or lp_2790.
- NADP+ + D-Glycerate <=> NADPH + H+ + Hydroxypyruvate in the system. D-Glycerate:NADP+ 2-oxidoreductase (EC 1.1.1.79, 1.1.1.81), encoded by lp_2790.
- NAD+ + 3-Phospho-D-glycerate <=> NADH + H+ + 3-Phosphonooxypyruvate in the system. 3-Phospho-D-glycerate:NAD+ 2-oxidoreductase (EC 1.1.1.95), encoded by lp_0785 or lp_2790 or lp_0203.
- 2-Oxoglutarate + O-Phospho-L-serine <=> L-Glutamate + 3-Phosphonooxypyruvate in the system. 3-Phosphoserine:2-oxoglutarate aminotransferase (EC 2.6.1.52), encoded by lp_0204.
- H2O + Creatine <=> Urea + Sarcosine in the system. Creatine amidinohydrolase (EC 3.5.3.3), encoded by lp_2258.
- ATP + L-Homoserine <=> ADP + O-Phospho-L-homoserine in the system. ATP:L-homoserine O-phosphotransferase (EC 2.7.1.39), encoded by lp_0572.
- H2O + O-Phospho-L-homoserine <=> Orthophosphate + L-Threonine in the system. O-phospho-L-homoserine phosphate-lyase (adding water;L-threonine-forming) (EC 4.2.3.1), encoded by lp_2758.
- NAD+ + L-Threonine => NADH + H+ + L-2-Amino-3-oxobutanoic acid in the system. L-threonine:NAD+ oxidoreductase (EC 1.1.1.103), encoded by lp_3545.
- NAD+ + L-Homoserine <=> NADH + H+ + L-Aspartate 4-semialdehyde in the system. L-Homoserine:NAD+ oxidoreductase (EC 1.1.1.3), encoded by lp_0571 or lp_2535.
- NADP+ + L-Homoserine <=> NADPH + H+ + L-Aspartate 4-semialdehyde in the system. L-homoserine:NADP+ oxidoreductase (EC 1.1.1.3), encoded by lp_0571 or lp_2535.
- H2O + NAD+ + Betaine aldehyde <=> NADH + 2 H+ + Betaine in the system. p-cumic alcohol:NAD+ oxidoreductase (EC 1.2.1.8), encoded by lp_3092.
- H2O + NADP+ + Betaine aldehyde <=> NADPH + 2 H+ + Betaine in the system. p-Cumic alcohol:NADP+ oxidoreductase (EC 1.2.1.8), encoded by lp_3092.
- NAD+ + Dihydrolipoylprotein => NADH + H+ + Lipoylprotein in the system. dihydrolipoylprotein:NAD+ oxidoreductase (EC 1.8.1.4), encoded by lp_2151 or lp_0369 or lp_3449.
- H2O + Ectoine <=> N-alpha-Acetyl-L-2,4-diaminobutyrate in the system. ectoine aminohydrolase (EC 3.5.4.44), encoded by lp_2258 or lp_1595.
- NADP+ + L-Allothreonine => NADPH + H+ + L-2-Amino-3-oxobutanoic acid in the system. L-allo-threonine:NADP+ 3-oxidoreductase (EC 1.1.1.381), encoded by lp_3096 or lp_3026 or lp_2851 or lp_3110 or lp_2089 or lp_0364 or lp_1668 or lp_2568.